AGORA2 Escherichia coli DEC3F: Nucleotide salvage pathway
Organism: Escherichia coli DEC3F
4 reactions and 6 genes.

1. Adenine Phosphoribosyltransferase (ADPT), EC 2.4.2.7, 2.4.2.8
   Adenine + 5-Phospho-alpha-D-ribose 1-diphosphate → AMP + Diphosphate  (cytosol)
   Genes: WP_001301904.1 or BC72_RS20725

2. Guanine Phosphoribosyltransferase (GUAPRT), EC 2.4.2.22, 2.4.2.7, 2.4.2.8
   Guanine + 5-Phospho-alpha-D-ribose 1-diphosphate → GMP + Diphosphate  (cytosol)
   Genes: BC72_RS22310 or BC72_RS21790

3. Hypoxanthine Phosphoribosyltransferase (Hypoxanthine) (HXPRT), EC 2.4.2.8
   Hypoxanthine + 5-Phospho-alpha-D-ribose 1-diphosphate → IMP + Diphosphate  (cytosol)
   Genes: BC72_RS22310

4. uracil phosphoribosyltransferase (UPPRT), EC 2.4.2.9
   5-Phospho-alpha-D-ribose 1-diphosphate + uracil → Diphosphate + UMP  (cytosol)
   Genes: (BC72_RS08290 or WP_001295473.1) and unknown gene

Genes: WP_001301904.1, BC72_RS20725, BC72_RS22310, BC72_RS21790, BC72_RS08290, WP_001295473.1